AGORA2 Staphylococcus epidermidis VCU117: Purine catabolism
Organism: Staphylococcus epidermidis VCU117
13 reactions and 15 genes.

reaction | equation | compartment | EC | gene rule | PMID
5aizc decarboxylase | 5-amino-1-(5-phospho-D-ribosyl)imidazole-4-carboxylate + H+ → 5-amino-1-(5-phospho-D-ribosyl)imidazole + CO2 | cytosol | 4.1.1.21 | (SEVCU117_RS08925 and SEVCU117_RS08930) or SEVCU117_RS08930 or SEVCU117_RS08925 | -
5-Hydroxyisourate amidohydrolase | 5-Hydroxyisourate + H2O ⇌ 5-Hydroxy-2-oxo-4-ureido-2,5-dihydro-1H-imidazole-5-carboxylate + H+ | cytosol | - | SEVCU117_RS02505 or WP_002446243.1 | -
adenosine hydrolase | Adenosine + H2O → Adenine + D-ribose | cytosol | 3.2.2.8 | SEVCU117_RS08890 | -
Purine-Nucleoside Phosphorylase (Deoxyadenosine) | 2-deoxyadenosine + phosphate ⇌ 2-Deoxy-D-ribose 1-phosphate + Adenine | cytosol | 2.4.2.1 | SEVCU117_RS01590 or deoD [WP_001829961.1] | -
Purine-Nucleoside Phosphorylase (Deoxyguanosine) | Deoxyguanosine + phosphate ⇌ 2-Deoxy-D-ribose 1-phosphate + Guanine | cytosol | 2.4.2.1, 2.4.2.4 | SEVCU117_RS01590 or deoD [WP_001829961.1] | -
Purine-Nucleoside Phosphorylase (Deoxyinosine) | Deoxyinosine + phosphate ⇌ 2-Deoxy-D-ribose 1-phosphate + Hypoxanthine | cytosol | 2.4.2.1, 2.4.2.4 | SEVCU117_RS01590 or deoD [WP_001829961.1] | -
Purine-Nucleoside Phosphorylase (Inosine) | Inosine + phosphate ⇌ Hypoxanthine + alpha-D-Ribose 1-phosphate | cytosol | 2.4.2.1, 2.4.2.15 | SEVCU117_RS01590 or deoD [WP_001829961.1] | -
Purine nucleoside:orthophosphate ribosyltransferase | Nebularine + phosphate ⇌ Purine + alpha-D-Ribose 1-phosphate | cytosol | - | deoD [WP_001829961.1] | -
Purine-Nucleoside Phosphorylase (Guanosine) | Guanosine + phosphate ⇌ Guanine + alpha-D-Ribose 1-phosphate | cytosol | 2.4.2.1, 2.4.2.15 | SEVCU117_RS01590 or deoD [WP_001829961.1] | -
Urate-3-ribonucleoside:orthophosphate D-ribosyltransferase | phosphate + Urate-3-ribonucleoside ⇌ alpha-D-Ribose 1-phosphate + Urate | cytosol | - | WP_002486305.1 or SEVCU117_RS01580 | -
Allantoate amidinohydrolase | allantoate + H2O ⇌ (-)-Ureidoglycolate + Urea | cytosol | 3.5.3.4 | hutG [WP_001831441.1] | -
xanthine phosphoribosyltransferase | 5-Phospho-alpha-D-ribose 1-diphosphate + Xanthine → Diphosphate + Xanthosine 5-phosphate | cytosol | 2.4.2.22, 2.4.2.8 | 904335.3.1122.peg | -
Xanthine phosphoribosyltransferase, reversible | Diphosphate + Xanthosine 5-phosphate ⇌ 5-Phospho-alpha-D-ribose 1-diphosphate + Xanthine | cytosol | 2.4.2.22, 2.4.2.8 | (hpt [WP_001832216.1] or SEVCU117_RS10355) or (xpt [WP_001829410.1] or SEVCU117_RS05665) | -

Genes: SEVCU117_RS08925, SEVCU117_RS08930, SEVCU117_RS02505, WP_002446243.1, SEVCU117_RS08890, hutG, deoD, SEVCU117_RS01590, WP_002486305.1, SEVCU117_RS01580, 904335.3.1122.peg, hpt, SEVCU117_RS10355, xpt, SEVCU117_RS05665